Fatty acid biosynthesis in Saccharomyces cerevisiae S288C
Subsystem of The Consensus Genome-Scale Metabolic Model of Yeast (saranicolesousa/S4WC), a genome-scale metabolic model of Saccharomyces cerevisiae S288C. It holds 46 reactions and 15 genes.

- acetyl-CoA + ATP + bicarbonate -> ADP + H+ + malonyl-CoA + phosphate in the mitochondrion. acetyl-Coa carboxylase (EC 6.3.4.14, 6.4.1.2), encoded by HFA1. PMID 14761959. KEGG R00742; MetaNetX MNXR95219.
- H+ + malonyl-CoA + ACP1 <-> carboxyacetyl-ACP + CoA in the mitochondrion. malonyl-CoA-ACP transacylase (EC 2.3.1.39), encoded by ACP1 and MCT1. PMID 15387819. KEGG R01626; MetaNetX MNXR101421.
- acetyl-ACP + carboxyacetyl-ACP -> CO2 + ACP1 + acetoacetyl-ACP in the mitochondrion. B-ketoacyl-ACP synthase (acetoacetyl-ACP) (EC 2.3.1.41), encoded by CEM1 and ACP1. PMID 8412701.
- acetyl-CoA + ACP1 <-> acetyl-ACP + CoA in the mitochondrion. acetyl-CoA ACP transacylase, encoded by ACP1. PMID 15387819. KEGG R01624; MetaNetX MNXR95376.
- H+ + NADPH + acetoacetyl-ACP -> NADP(+) + 3-hydroxybutanoyl-ACP in the mitochondrion. 3-oxoacyl-ACP reductase (3-hydroxybutanoyl-ACP) (EC 1.1.1.100), encoded by OAR1. PMID 9388293.
- 3-hydroxybutanoyl-ACP <-> H2O + trans-but-2-enoyl-ACP in the mitochondrion. 3-hydroxyacyl-thioester dehydratase (trans-but-2-enoyl-ACP) (EC 4.2.1.-), encoded by HTD2. PMID 15387819.
- carboxyacetyl-ACP + butanoyl-ACP -> CO2 + ACP1 + 3-oxo-hexanoyl-ACP in the mitochondrion. B-ketoacyl-ACP synthase (3-oxo-hexanoyl-ACP) (EC 2.3.1.41), encoded by CEM1 and ACP1. PMID 8412701.
- H+ + NADPH + 3-oxo-hexanoyl-ACP -> NADP(+) + 3-hydroxyhexanoyl-ACP in the mitochondrion. 3-oxoacyl-ACP reductase (3-hydroxyhexanoyl-ACP) (EC 1.1.1.100), encoded by OAR1. PMID 9388293.
- 3-hydroxyhexanoyl-ACP <-> H2O + trans-hex-2-enoyl-ACP in the mitochondrion. 3-hydroxyacyl-thioester dehydratase (trans-hex-2-enoyl-ACP) (EC 4.2.1.-), encoded by HTD2. PMID 15387819.
- carboxyacetyl-ACP + hexanoyl-ACP -> CO2 + ACP1 + 3-oxo-octanoyl-ACP in the mitochondrion. B-ketoacyl-ACP synthase (3-oxo-octanoyl-ACP) (EC 2.3.1.41), encoded by CEM1 and ACP1. PMID 8412701.
- H+ + NADPH + 3-oxo-octanoyl-ACP -> NADP(+) + 3-hydroxyoctanoyl-ACP in the mitochondrion. 3-oxoacyl-ACP reductase (3-hydroxyoctanoyl-ACP) (EC 1.1.1.100), encoded by OAR1. PMID 9388293. MetaNetX MNXR137225. MetaNetX ID curated (PR #220)
- 3-hydroxyoctanoyl-ACP <-> H2O + trans-oct-2-enoyl-ACP in the mitochondrion. 3-hydroxyacyl-thioester dehydratase (trans-oct-2-enoyl-ACP) (EC 4.2.1.-), encoded by HTD2. PMID 15387819. MetaNetX MNXR137214. MetaNetX ID curated (PR #220)
- acetyl-CoA + ATP + bicarbonate -> ADP + H+ + malonyl-CoA + phosphate in the cytoplasm. acetyl-CoA carboxylase, reaction (EC 6.3.4.14), encoded by BPL1 and ACC1. KEGG R00742; MetaNetX MNXR95219.
- acetyl-CoA + 21 H+ + 7 malonyl-CoA + 14 NADPH -> 7 CO2 + 7 CoA + 7 H2O + 14 NADP(+) + palmitoyl-CoA in the cytoplasm. fatty-acyl-CoA synthase (n-C16:0CoA) (EC 2.3.1.86), encoded by FAS1 and FAS2. PMID 22345606.
- acetyl-CoA + 24 H+ + 8 malonyl-CoA + 16 NADPH -> 8 CO2 + 8 CoA + 8 H2O + 16 NADP(+) + stearoyl-CoA in the cytoplasm. fatty-acyl-CoA synthase (n-C18:0CoA) (EC 2.3.1.86), encoded by FAS1 and FAS2. PMID 22345606.
- ATP + CoA + decanoate <-> AMP + decanoyl-CoA + diphosphate in the peroxisome. fatty-acid--CoA ligase (decanoate) (EC 6.2.1.3), encoded by FAA2. MetaNetX MNXR118203.
- ATP + CoA + laurate <-> AMP + diphosphate + lauroyl-CoA in the peroxisome. fatty-acid--CoA ligase (dodecanoate) (EC 6.2.1.3), encoded by FAA2. MetaNetX MNXR120051.
- ATP + CoA + palmitate <-> AMP + diphosphate + palmitoyl-CoA in the peroxisome. fatty-acid--CoA ligase (hexadecanoate) (EC 6.2.1.3), encoded by FAA2. KEGG R01280; MetaNetX MNXR99153.
- ATP + CoA + octanoate <-> AMP + diphosphate + octanoyl-CoA in the peroxisome. fatty-acid--CoA ligase (octanoate) (EC 6.2.1.3), encoded by FAA2. MetaNetX MNXR99205.
- ATP + CoA + myristate <-> AMP + diphosphate + myristoyl-CoA in the peroxisome. fatty-acid--CoA ligase (tetradecanoate) (EC 6.2.1.3), encoded by FAA2. MetaNetX MNXR126663.
- CoA + ATP + laurate <-> lauroyl-CoA + AMP + diphosphate in the endoplasmic reticulum membrane. fatty-acid--CoA ligase (dodecanoate), ER membrane (EC 6.2.1.3), encoded by FAA1. PMID 22345606. MetaNetX MNXR120051.
- CoA + ATP + myristate <-> myristoyl-CoA + AMP + diphosphate in the endoplasmic reticulum membrane. fatty-acid--CoA ligase (tetradecanoate), ER membrane (EC 6.2.1.3), encoded by FAA4 or FAA1. PMID 22345606. MetaNetX MNXR126663.
- CoA + ATP + palmitate <-> palmitoyl-CoA + AMP + diphosphate in the endoplasmic reticulum membrane. fatty-acid--CoA ligase (hexadecanoate), ER membrane (EC 6.2.1.3), encoded by FAA4 or FAA1. PMID 22345606. KEGG R01280; MetaNetX MNXR99153.
- CoA + ATP + palmitoleate <-> palmitoleoyl-CoA(4-) + AMP + diphosphate in the endoplasmic reticulum membrane. fatty-acid--CoA ligase (hexadecenoate), ER membrane (EC 6.2.1.3), encoded by FAA4 or FAA1. PMID 22345606. MetaNetX MNXR126667.
- CoA + ATP + stearate <-> stearoyl-CoA + AMP + diphosphate in the endoplasmic reticulum membrane. fatty-acid--CoA ligase (octadecanoate), ER membrane (EC 6.2.1.3), encoded by FAA4 or FAA1. PMID 22345606. MetaNetX MNXR99164.
- CoA + ATP + oleate <-> oleoyl-CoA + AMP + diphosphate in the endoplasmic reticulum membrane. fatty-acid--CoA ligase (octadecenoate), ER membrane (EC 6.2.1.3), encoded by FAA4 or FAA1. PMID 22345606. MetaNetX MNXR122919.
- CoA + ATP + laurate <-> diphosphate + AMP + lauroyl-CoA in the lipid particle. fatty-acid--CoA ligase (dodecanoate), lipid particle (EC 6.2.1.3), encoded by FAA1. PMID 22345606. MetaNetX MNXR120051.
- CoA + ATP + myristate <-> diphosphate + AMP + myristoyl-CoA in the lipid particle. fatty-acid--CoA ligase (tetradecanoate), lipid particle (EC 6.2.1.3), encoded by FAA4 or FAA1. PMID 22345606. MetaNetX MNXR126663.
- CoA + ATP + palmitate <-> diphosphate + AMP + palmitoyl-CoA in the lipid particle. fatty-acid--CoA ligase (hexadecanoate), lipid particle (EC 6.2.1.3), encoded by FAA4 or FAA1. PMID 22345606. KEGG R01280; MetaNetX MNXR99153.
- CoA + ATP + palmitoleate <-> diphosphate + AMP + palmitoleoyl-CoA(4-) in the lipid particle. fatty-acid--CoA ligase (hexadecenoate), lipid particle (EC 6.2.1.3), encoded by FAA4 or FAA1. PMID 22345606. MetaNetX MNXR126667.
- CoA + ATP + stearate <-> diphosphate + AMP + stearoyl-CoA in the lipid particle. fatty-acid--CoA ligase (octadecanoate), lipid particle (EC 6.2.1.3), encoded by FAA4 or FAA1. PMID 22345606. MetaNetX MNXR99164.
- CoA + ATP + oleate <-> diphosphate + AMP + oleoyl-CoA in the lipid particle. fatty-acid--CoA ligase (octadecenoate), lipid particle (EC 6.2.1.3), encoded by FAA4 or FAA1. PMID 22345606. MetaNetX MNXR122919.
- ATP + CoA + palmitoleate <-> AMP + diphosphate + palmitoleoyl-CoA(4-) in the peroxisome. fatty-acid--CoA ligase (hexadecenoate), peroxisome (EC 6.2.1.3), encoded by FAA2. PMID 22345606. MetaNetX MNXR126667.
- ATP + CoA + stearate <-> AMP + diphosphate + stearoyl-CoA in the peroxisome. fatty-acid--CoA ligase (octadecanoate), peroxisome (EC 6.2.1.3), encoded by FAA2. PMID 22345606. MetaNetX MNXR99164.
- ATP + CoA + oleate <-> AMP + diphosphate + oleoyl-CoA in the peroxisome. fatty-acid--CoA ligase (octadecenoate), peroxisome (EC 6.2.1.3), encoded by FAA2. PMID 22345606. MetaNetX MNXR122919.
- ATP + CoA + arachidate <-> AMP + diphosphate + icosanoyl-CoA in the cell envelope. fatty-acid--CoA ligase (arachidate), cell envelope (EC 6.2.1.3), encoded by FAA3. PMID 22345606.
- ATP + CoA + behenate <-> AMP + diphosphate + docosanoyl-CoA in the cell envelope. fatty-acid--CoA ligase (behenate), cell envelope (EC 6.2.1.3), encoded by FAA3. PMID 22345606.
- ATP + CoA + lignoceric acid <-> AMP + diphosphate + tetracosanoyl-CoA in the cell envelope. fatty-acid--CoA ligase (lignoceric acid), cell envelope (EC 6.2.1.3), encoded by FAA3. PMID 22345606. MetaNetX MNXR126665.
- ATP + CoA + cerotic acid <-> AMP + diphosphate + hexacosanoyl-CoA in the cell envelope. fatty-acid--CoA ligase (cerotic acid), cell envelope (EC 6.2.1.3), encoded by FAA3. PMID 22345606. MetaNetX MNXR128076.
- CoA + ATP + behenate <-> docosanoyl-CoA + AMP + diphosphate in the endoplasmic reticulum membrane. fatty-acid--CoA ligase (behenate), ER membrane, encoded by FAT1. PMID 22345606.
- CoA + ATP + lignoceric acid <-> tetracosanoyl-CoA + AMP + diphosphate in the endoplasmic reticulum membrane. fatty-acid--CoA ligase (lignoceric acid), ER membrane, encoded by FAT1. PMID 22345606. MetaNetX MNXR126665.
- CoA + ATP + cerotic acid <-> hexacosanoyl-CoA + AMP + diphosphate in the endoplasmic reticulum membrane. fatty-acid--CoA ligase (cerotic acid), ER membrane, encoded by FAT1. PMID 22345606. MetaNetX MNXR128076.
- CoA + ATP + behenate <-> diphosphate + AMP + docosanoyl-CoA in the lipid particle. fatty-acid--CoA ligase (behenate), lipid particle, encoded by FAT1. PMID 22345606.
- CoA + ATP + lignoceric acid <-> diphosphate + AMP + tetracosanoyl-CoA in the lipid particle. fatty-acid--CoA ligase (lignoceric acid), lipid particle, encoded by FAT1. PMID 22345606. MetaNetX MNXR126665.
- CoA + ATP + cerotic acid <-> diphosphate + AMP + hexacosanoyl-CoA in the lipid particle. fatty-acid--CoA ligase (cerotic acid), lipid particle, encoded by FAT1. PMID 22345606. MetaNetX MNXR128076.
- ATP + CoA + (9Z,12Z)-octadecadienoate -> AMP + diphosphate + trans-2,cis-9-octadecadienoyl-CoA in the cytoplasm. long-chain-fatty-acid---CoA ligase (EC 6.2.1.3), encoded by FAA1 or FAA2 or FAA4 or FAA3. MetaNetX MNXR99175. metabolites observed in metabolomics data (PR #156)

Genes: ACP1, HFA1, BPL1, ACC1, FAA2, MCT1, FAS1, FAS2, CEM1, OAR1, HTD2, FAA1, FAA4, FAA3, FAT1